A KEGG organism pathway
Organism: Luteolibacter sp. Populi (Prokaryotes > Bacteria > Verrucomicrobiota > Luteolibacter)
Projected from a reference pathway through KEGG orthologs, so not all of it need apply to this organism.
Only part of this genome's gene assignments is listed here.

Reactions:
* 3-Hydroxypimeloyl-CoA => 3-Oxopimeloyl-CoA. 3-Hydroxypimeloyl-CoA + NAD+ <=> 3-Oxopimeloyl-CoA + NADH + H+ (R05305, EC 1.1.1.35). Catalysed by 3-hydroxyacyl-CoA dehydrogenase / enoyl-CoA hydratase / 3-hydroxybutyryl-CoA epimerase: ABWK72_03770.
* Crotonoyl-CoA => (S)-3-Hydroxybutanoyl-CoA. (S)-3-Hydroxybutanoyl-CoA <=> Crotonoyl-CoA + H2O (R03026, EC 4.2.1.17). Catalysed by 3-hydroxyacyl-CoA dehydrogenase / enoyl-CoA hydratase / 3-hydroxybutyryl-CoA epimerase: ABWK72_03770.

Name of this pathway: Benzoate degradation - Luteolibacter sp. Populi
KEGG pathway lup00362
Class: Metabolism > Xenobiotics biodegradation and metabolism
